One subsystem of Path2Models BMID000000141798, a genome-scale metabolic model of Colwellia psychrerythraea (strain 34H / ATCC BAA-681): 12 reactions and 17 genes.
The model assigns no subsystems; reactions are grouped by the KEGG pathway of their KEGG reaction, so a group may be only a fragment of its pathway. Arrows are two-way because the pipeline did not curate directions.

- alpha-D-glucose 6-phosphate(2-) <=> alpha-D-glucose 1-phosphate(2-) in the intracellular. alpha-D-Glucose 1-phosphate 1,6-phosphomutase (EC 5.4.2.10, 5.4.2.2, 5.4.2.5, 5.4.2.6, 5.4.2.8), encoded by CPS_1581 or MetaCyc_GI48_1581_MONOMER.
- H(+) + diphosphate(3-) + UDP-D-glucose(2-) <=> H(+) + UTP (3-) + alpha-D-glucose 1-phosphate(2-) in the intracellular. UTP:alpha-D-glucose-1-phosphate uridylyltransferase (EC 2.7.7.9), encoded by CPS_0593 or CPS_2107 or MetaCyc_GI48_593_MONOMER or MetaCyc_GI48_2107_MONOMER.
- alpha-D-galactose 1-phosphate(2-) + UDP-D-glucose(2-) <=> alpha-D-glucose 1-phosphate(2-) + UDP-alpha-D-galactose in the intracellular. UDP-glucose:alpha-D-galactose-1-phosphate uridylyltransferase (EC 2.7.7.12), no gene assigned.
- UDP-D-glucose(2-) <=> UDP-alpha-D-galactose in the intracellular. UDP-glucose 4-epimerase (EC 5.1.3.2), encoded by CPS_2147 or MetaCyc_GI48_2147_MONOMER.
- 2 H(+) + D-tagatose 1,6-bisphosphate + UDP <=> UTP (3-) + D-tagatofuranose 6-phosphate(2-) in the intracellular. UTP:D-Tagatose 6-phosphate 1-phosphotransferase (EC 2.7.1.11), encoded by CPS_0649.
- H(+) + D-tagatose 1,6-bisphosphate + ADP <=> ATP + D-tagatofuranose 6-phosphate(2-) in the intracellular. ATP:D-tagatose-6-phosphate 1-phosphotransferase (EC 2.7.1.11, 2.7.1.144, 2.7.1.145, 2.7.1.56), encoded by CPS_0649.
- 2 H(+) + D-tagatose 1,6-bisphosphate + CDP <=> CTP(3-) + D-tagatofuranose 6-phosphate(2-) in the intracellular. CTP:D-Tagatose 6-phosphate 1-phosphotransferase (EC 2.7.1.11), encoded by CPS_0649.
- 2 H(+) + D-tagatose 1,6-bisphosphate + IDP <=> ITP(3-) + D-tagatofuranose 6-phosphate(2-) in the intracellular. ITP:D-Tagatose 6-phosphate 1-phosphotransferase (EC 2.7.1.11), encoded by CPS_0649.
- H(+) + alpha-D-glucose 6-phosphate(2-) + ADP <=> ATP + alpha-D-glucose in the intracellular. ATP:alpha-D-glucose 6-phosphotransferase (EC 2.7.1.1, 2.7.1.2), encoded by CPS_0247 or CPS_0976 or CPS_0982 or CPS_2390 or CPS_3710.
- H2O + alpha-D-glucose 6-phosphate(2-) <=> phosphate + alpha-D-glucose in the intracellular. alpha-D-Glucose 6-phosphate phosphohydrolase (EC 3.1.3.9), encoded by CPS_0247 or CPS_0976 or CPS_0982 or CPS_2390 or CPS_3710.
- sucrose + H2O <=> beta-D-fructofuranose + D-glucopyranose in the intracellular. sucrose glucohydrolase (EC 3.2.1.10, 3.2.1.20, 3.2.1.26, 3.2.1.48), encoded by CPS_0983 or CPS_0984.
- H2O + N-acetyl-D-galactosamine 6-phosphate <=> acetate + D-galactosamine 6-phosphate in the intracellular. N-acetyl-D-galactosamine 6-phosphate amidohydrolase (EC 3.5.1.25), encoded by MetaCyc_GI48_1027_MONOMER.

Genes: CPS_1581, MetaCyc_GI48_1581_MONOMER, CPS_0247, CPS_0976, CPS_0982, CPS_2390, CPS_3710, CPS_0593, CPS_2107, MetaCyc_GI48_593_MONOMER, MetaCyc_GI48_2107_MONOMER, CPS_0649, CPS_0983, CPS_0984, CPS_2147, MetaCyc_GI48_2147_MONOMER, MetaCyc_GI48_1027_MONOMER

Subsystem: Galactose metabolism